Valine, leucine and isoleucine degradation in an organism or community that the file does not name
Subsystem of Mergem of new_model translated to metanetx (mergem v1.1.0) (natJimenez/eukaryo_methods), a genome-scale metabolic model of an organism or community that the file does not name. It holds 27 reactions and 45 genes.
The model file names no subsystems; reactions are grouped by the subsystem or pathway that their identifiers have in BiGG, VMH, KEGG or MetaCyc, so a group may be only a fragment of its pathway.

- 2-Methyl-3-Hydroxy-Butyryl-Coa + Nad ⇌ 2-Methylacetoacetyl-Coa + Nadh + H+ in the cytosol. (2S,3S)-3-Hydroxy-2-Methylbutanoyl-Coa:Nad+ Oxidoreductase, encoded by cprv:CYPRO_0423 or bhk:B4U37_08440.
- Coa + 2-Methylacetoacetyl-Coa ⇌ Acetyl-Coa + Propionyl-Coa in the cytosol. Acetyl-Coa C-Acyltransferase, encoded by cprv:CYPRO_0422 or req:REQ_42640 or hmo:HM1_0072 or mxa:MXAN_5135 or llu:AKJ09_00853.
- H2Co3 + Atp + Propionyl-Coa → D-Methylmalonyl-Coa + Adp + Phosphate + H+ in the cytosol. Propionyl-Coa Carboxylase, encoded by abac:LuPra_05471 or tpro:Ga0080559_TMP703 or tmo:TMO_2600.
- L-Methylmalonyl-Coa ⇌ D-Methylmalonyl-Coa in the cytosol. Methylmalonyl-Coa Epimerase, encoded by rpm:RSPPHO_02711.
- Nad + Coa + (S)-Methylmalonate Semialdehyde ⇌ Nadh + Co2 + Propionyl-Coa in the cytosol. Methylmalonate-Semialdehyde Dehydrogenase (Acylating), encoded by abaj:BJAB0868_00145.
- (S)-3-Hydroxyisobutyrate + Nad ⇌ (S)-Methylmalonate Semialdehyde + Nadh + H+ in the cytosol. 3-Hydroxy-2-Methylpropanoate:Nad+ Oxidoreductase, encoded by cprv:CYPRO_0423 or beba:BWI17_17215.
- 2-Methyl-3-Hydroxy-Butyryl-Coa ⇌ Tiglyl-Coa + H2O in the cytosol. Unsaturated Acyl-Coa Hydratase, encoded by cprv:CYPRO_0423 or dex:HWD60_13890 or ppb:PPUBIRD1_1790 or rce:RC1_1348 or tmo:TMO_3563.
- 2-Methylbutyryl-Coa + A ⇌ Tiglyl-Coa + Ah2 in the cytosol. 2-Methylbutanoyl-Coa:(Acceptor) Oxidoreductase, encoded by chy:CHY_1350 or bmb:BruAb1_1314 or scl:sce1166 or llu:AKJ09_05465 or tmo:TMO_0697 or sbf:JCM31447_01240 or gea:GARCT_01049.
- Isobutyryl-Coa + A ⇌ Methacrylyl-Coa + Ah2 in the cytosol. 2-Methylpropanoyl-Coa:(Acceptor) 2,3-Oxidoreductase, encoded by chy:CHY_1350 or bmb:BruAb1_1314 or scl:sce1166 or llu:AKJ09_05465 or tmo:TMO_0697 or sbf:JCM31447_01240 or gea:GARCT_01049.
- Methacrylyl-Coa + H2O ⇌ (S)-3-Hydroxyisobutyryl-Coa in the cytosol. (S)-3-Hydroxyisobutyryl-Coa Hydro-Lyase, encoded by cprv:CYPRO_0423 or dex:HWD60_13890 or ppb:PPUBIRD1_1790 or rce:RC1_1348 or tmo:TMO_3563.
- L-Valine + 2-Oxoglutarate ⇌ 3-Methyl-2-Oxobutanoate + L-Glutamate in the cytosol. Valine Transaminase, encoded by tid:Thein_1369 or tav:G4V39_00320.
- Tpp + H+ + 3-Methyl-2-Oxobutanoate ⇌ Co2 + 2-Methyl-1-Hydroxypropyl-Tpp in the cytosol. 3-Methyl-2-Oxobutanoate Dehydrogenase, encoded by cmai:BFX80_09270 or mars:A8C75_21305.
- 2-Methyl-1-Hydroxypropyl-Tpp + Lipoamide ⇌ Tpp + S-(2-Methylpropionyl)-Dihydrolipoamide in the cytosol. 3-Methyl-2-Oxobutanoate Dehydrogenase, 2-Methyl-1-Hydroxypropyl-Thpp Transforming, encoded by cmai:BFX80_09270 or mars:A8C75_21305.
- Tpp + H+ + 4Mop ⇌ 3-Methyl-1-Hydroxybutyl-Tpp + Co2 in the cytosol. 3-Methyl-2-Oxobutanoate Dehydrogenase, 4-Methyl-2-Oxopentanoate Transforming, encoded by cmai:BFX80_09270 or mars:A8C75_21305.
- Lipoamide + 3-Methyl-1-Hydroxybutyl-Tpp ⇌ S-(3-Methylbutanoyl)-Dihydrolipoamide-E + Tpp + H+ in the cytosol. R07602, encoded by cmai:BFX80_09270 or mars:A8C75_21305.
- Lipoamide + 2-Methyl-1-Hydroxybutyl-Tpp ⇌ S-(2-Methylbutanoyl)-Dihydrolipoamide-E + Tpp + H+ in the cytosol. R07604, encoded by cmai:BFX80_09270 or mars:A8C75_21305.
- Tpp + H+ + 3Mop ⇌ Co2 + 2-Methyl-1-Hydroxybutyl-Tpp in the cytosol. 3-Methyl-2-Oxobutanoate Dehydrogenase, 3-Methyl-2-Oxopentanoate Transforming, encoded by cmai:BFX80_09270 or mars:A8C75_21305.
- Coa + S-(2-Methylpropionyl)-Dihydrolipoamide ⇌ Dihydrolipoamide + Isobutyryl-Coa in the cytosol. Dihydrolipoyllysine-Residue (2-Methylpropanoyl)Transferase, Isobutyryl-Coa Forming, encoded by lsd:EMK97_04975.
- L-Isoleucine + 2-Oxoglutarate ⇌ 3Mop + L-Glutamate in the cytosol. Isoleucine Transaminase, encoded by tid:Thein_1369 or tav:G4V39_00320.
- L-Leucine + 2-Oxoglutarate ⇌ 4Mop + L-Glutamate in the cytosol. Branched-Chainaminotransferleu-Rxn.E, encoded by tid:Thein_1369 or tav:G4V39_00320.
- L-3-Amino-Isobutyrate + 2-Oxoglutarate ⇌ L-Glutamate + 3-Oxo-2-Methylpropanoate in the cytosol. L-3-Amino-Isobutanoate:2-Oxoglutarate Aminotransferase, encoded by scl:sce9194.
- 3-Oxo-2-Methylpropanoate + H2O + Nad ⇌ Methylmalonate + Nadh + 2 H+ in the cytosol. (S)-Methylmalonate Semialdehyde:Nad+ Oxidoreductase, encoded by cyc:PCC7424_3759 or hoe:IMCC20628_01534 or rbar:AWN76_009860 or pob:LPB03_09885 or aum:AURMO_01136 or mpro:BJP34_10025 or cyt:cce_3229 or lpav:PLANPX_2207 or cyj:Cyan7822_5005.
- Hmg-Coa ⇌ 3-Methylglutaconyl-Coa + H2O in the cytosol. Methylglutaconyl-Coa Hydratase, encoded by bsm:BSM4216_3146 or pasa:BAOM_1931.
- L-Methylmalonyl-Coa ⇌ Succinyl-Coa in the cytosol. (R)-Methylmalonyl-Coa Coa-Carbonylmutase, encoded by saga:M5M_16465.
- Isovaleryl-Coa + Fad ⇌ Fadh2 + Dimethylacryloyl-Coa in the cytosol. Isovaleryl-Coa Dehydrogenase, encoded by man:A11S_806 or llu:AKJ09_05465 or tmo:TMO_0697 or sbf:JCM31447_01240 or gea:GARCT_01049.
- Dimethylacryloyl-Coa + H2O ⇌ 3-Hydroxyisovaleryl-Coa in the cytosol. Enoyl-Coa Hydratase, 3-Hydroxyisovaleryl-Coa Forming, encoded by cprv:CYPRO_0423 or dex:HWD60_13890 or ppb:PPUBIRD1_1790 or rce:RC1_1348 or tmo:TMO_3563.
- Atp + H2Co3 + Dimethylacryloyl-Coa → Adp + Phosphate + H+ + 3-Methylglutaconyl-Coa in the cytosol. Beta-Methylcrotonyl-Coa Carboxylase, encoded by pagr:E2H98_18800 or ncu:F0U83_06915.